2-Acyl-sn-glycero-3-phosphoglycerol (N-C16:0) metabolism (SMP0700926)

Organism: [Clostridium] citroniae WAL-17108
Category: Metabolite Pathway / Metabolic
Propagated by homology from SMP0653536

Summary:
The metabolism of 1-Acyl-sn-glycero-3-phosphoethanolamine compounds represents a tightly coordinated sequence of biosynthetic and degradative processes that connect lipid metabolism with central carbon pathways such as glycolysis. The pathway typically begins with the formation of glycerol 3-phosphate, generated through the NADPH-dependent reduction of dihydroxyacetone phosphate (DHAP) by glycerol-3-phosphate dehydrogenase, linking the lipid pathway to glycolytic intermediates. This glycerol 3-phosphate then serves as a foundational scaffold for phospholipid biosynthesis. In the first acylation step, glycerol-3-phosphate acyltransferase transfers an acyl group from a corresponding acyl-CoA (such as lauroyl-, myristoyl-, or palmitoyl-CoA) to the sn-1 position, producing a lysophosphatidic acid (LysoPA) species. A second acyl chain, typically unsaturated, is added at the sn-2 position by 1-acylglycerol-3-phosphate O-acyltransferase, forming a fully acylated phosphatidic acid (PA). This PA is then activated by CDP-diglyceride synthetase using cytidine triphosphate (CTP) to yield CDP-diacylglycerol (CDP-DG), a key intermediate in the biosynthesis of phospholipids. Through the action of phosphatidylserine synthase, L-serine is incorporated to form phosphatidylserine (PS), which is subsequently decarboxylated by phosphatidylserine decarboxylase to produce phosphatidylethanolamine (PE). This PE can then undergo N-acylation of its ethanolamine headgroup, catalyzed by phospholipase A1, which transfers an additional acyl group (often saturated) from an acyl-CoA to form 1-Acyl-sn-glycero-3-phosphoethanolamine (N-acyl-PE). At this point, the N-acyl-PE molecule may function as a membrane-associated signaling or structural lipid. However, it can also be routed back into central metabolism. Glycerophosphoryl diester phosphodiesterase hydrolyzes the compound to yield 1-acyl-sn-glycerol 3-phosphate, ethanolamine, and a proton. The liberated ethanolamine is further catabolized by ethanolamine ammonia-lyase, which converts it into acetaldehyde and ammonia. Acetaldehyde is then oxidized by acetaldehyde dehydrogenase in the presence of NAD⁺ and Coenzyme A to form acetyl-CoA, a core metabolic intermediate that feeds directly into the TCA cycle or glycolysis via the acetyl-CoA.